One subsystem of Path2Models BMID000000141021, a genome-scale metabolic model of Borrelia afzelii (strain PKo): 1 reaction and 1 gene.
The model assigns no subsystems; reactions are grouped by the KEGG pathway of their KEGG reaction, so a group may be only a fragment of its pathway. Arrows are two-way because the pipeline did not curate directions.

reaction | equation | compartment | EC | gene rule | PMID
Benzoyl phosphate phosphohydrolase | H2O + Benzoyl phosphate <=> 2 H(+) + benzoate + phosphate | intracellular | 3.6.1.7 | BAPKO_5000 | -

Subsystem: Aminobenzoate degradation